Tyrosine metabolism in Escherichia coli DEC11C
Subsystem of AGORA2 Escherichia coli DEC11C, a genome-scale metabolic model of Escherichia coli DEC11C, version 2.01. It holds 19 reactions and 31 genes.

- 3,4-Dihydroxymandelaldehyde + H+ + NADH <=> 3,4-Dihydroxyphenylethyleneglycol + NAD+ in the cytosol. 3, 4-Dihydroxyphenylethyleneglycol:NAD+ Oxidoreductase (EC 1.1.1.1), encoded by BD61_RS18750 or BD61_RS17565 or BD61_RS02370 or WP_000737339.1 or WP_000855625.1 or BD61_RS05660 or BD61_RS23685.
- 3-Hydroxyphenylacetate + H+ + NADH + O2 => (3,4-dihydroxyphenyl)acetate + H2O + NAD+ in the cytosol. 3-Hydroxyphenylacetate,NADH:oxygen oxidoreductase (3-hydroxylating) (EC 1.14.13.3), encoded by BD61_RS02055.
- (3,4-dihydroxyphenyl)acetate + O2 => 5-Carboxymethyl-2-hydroxymuconate semialdehyde + H+ in the cytosol. 3,4-dihydroxyphenylacetate 2,3-dioxygenase (EC 1.13.11.15), encoded by (BD61_RS02025 or WP_000516990.1) or (BD61_RS02025 or WP_000516990.1).
- 5-Carboxymethyl-2-hydroxymuconate semialdehyde + H2O + NAD+ => 5-Carboxymethyl-2-hydroxymuconate + 2 H+ + NADH in the cytosol. 4 carboxy 2 hydroxymuconate 6 semialdehyde dehydrogenase (EC 1.1.1.312), encoded by WP_000757512.1 or BD61_RS02020.
- 5-Carboxymethyl-2-hydroxymuconate <=> 5-Carboxy-2-oxohept-3-enedioate in the cytosol. 5 carboxymethyl 2 hydroxymuconate delta isomerase (EC 5.3.3.10), encoded by BD61_RS02030.
- 5-Carboxy-2-oxohept-3-enedioate + H+ => 2-Hydroxyhepta-2-4-dienedioate + CO2 in the cytosol. 5 carboxy 2 oxohept 3 enedioate decarboxylation (EC 4.1.1.68), encoded by BD61_RS02015.
- 2-Hydroxyhepta-2-4-dienedioate <=> 2-Oxohept-3-ene-1,7-dioate in the cytosol. 2-hydroxyhepta-2,4-diene-1,7-dioate isomerase (EC 4.1.1.68), encoded by WP_000679095.1 or BD61_RS02015.
- 2-Oxohept-3-ene-1,7-dioate + H2O => 2,4-Dihydroxyhept-2-enedioate in the cytosol. 2-oxo-hept-3-ene-1,7-dioate hydratase (EC 4.2.1.-), encoded by BD61_RS02035 or WP_000459750.1.
- 2,4-Dihydroxyhept-2-enedioate => Pyruvate + Succinic semialdehyde in the cytosol. 2,4-dihydroxyhept-2-ene-1,7-dioic acid aldolase (EC 4.1.2.52), encoded by BD61_RS02040.
- L-Arogenate + NAD+ <=> CO2 + NADH + L-tyrosine in the cytosol. Arogenate dehydrogenase (NAD+) (EC 1.3.1.43), encoded by 868188.3.5296_10_23.peg.
- S-Adenosyl-L-methionine + NADPH + L-tyrosine <=> 5-Deoxyadenosine + H+ + Iminoglycine + L-methionine + NADP+ + p-Cresol in the cytosol. 2-iminoacetate synthase, encoded by 868188.3.4803.peg.
- 2-Oxoglutarate + L-tyrosine <=> 3-(4-hydroxyphenyl)pyruvate + L-glutamate in the cytosol. Tyrosine Transaminase (EC 2.6.1.1, 2.6.1.5, 2.6.1.57, 2.6.1.9), encoded by 868188.3.1063_21.peg or 868188.3.1740_21.peg or 868188.3.2509_20.peg or 868188.3.4873_16.peg or 868188.3.5171_21.peg.
- 3-(4-hydroxyphenyl)pyruvate + O2 => CO2 + homogentisate in the cytosol. 4-Hydroxyphenylpyruvate:Oxygen Oxidoreductase (EC 1.13.11.27), encoded by BD61_RS02655 or BD61_RS02655.
- 2 3-(4-hydroxyphenyl)pyruvate + O2 => 2 4-hydroxyphenylacetate + 2 CO2 in the cytosol. 4-Hydroxyphenylpyruvate:oxygen oxidoreductase (decarboxylating), encoded by WP_000815362.1.
- 4-hydroxyphenylacetate + H+ + NADH + O2 => (3,4-dihydroxyphenyl)acetate + H2O + NAD+ in the cytosol. 4-hydroxyphenylacetate,nadh[c]:oxygen oxidoreductase (3-hydroxylating) (EC 1.14.13.3), encoded by BD61_RS02055.
- Maleylpyruvate <=> 3-Fumarylpyruvate in the cytosol. 3-Maleylpyruvate cis-trans-isomerase, encoded by WP_000969363.1 or WP_000861334.1.
- NAD+ + Prephenate => 3-(4-hydroxyphenyl)pyruvate + CO2 + NADH in the cytosol. prephenate dehydrogenase (EC 1.3.1.12), encoded by 868188.3.5296_10_23.peg.
- NADP+ + Prephenate => 3-(4-hydroxyphenyl)pyruvate + CO2 + NADPH in the cytosol. PrephenateNADP+ oxidoreductase(decarboxylating) (EC 1.3.1.13), encoded by BD61_RS01580.
- H2O + O2 + Tyramine => (4-hydroxyphenyl)acetaldehyde + Hydrogen peroxide + Ammonium in the cytosol. Tyramine:Oxygen Oxidoreductase (Deaminating) (Flavin-Containing) (Cytosol) (EC 1.4.3.21, 1.4.3.4, 1.4.9.2, 1.4.99.4), encoded by BD61_RS17975.

Genes: 868188.3.4803.peg, BD61_RS18750, BD61_RS17565, BD61_RS02370, WP_000737339.1, WP_000855625.1, BD61_RS05660, BD61_RS23685, BD61_RS02655, WP_000815362.1, BD61_RS02055, WP_000757512.1, BD61_RS02020, BD61_RS02015, BD61_RS02030, BD61_RS02040, BD61_RS02025, WP_000516990.1, WP_000679095.1, 868188.3.5296_10_23.peg, WP_000969363.1, WP_000861334.1, BD61_RS02035, WP_000459750.1, BD61_RS01580, BD61_RS17975, 868188.3.1063_21.peg, 868188.3.1740_21.peg, 868188.3.2509_20.peg, 868188.3.4873_16.peg, 868188.3.5171_21.peg